De Novo Triacylglycerol Biosynthesis TG(i-22:0/12:0/i-18:0) (SMP0104196, PW105236)

Organism: Mus musculus
Category: Metabolic

Summary
A triglyceride (TG, triacylglycerol, TAG, or triacylglyceride) is an ester derived from glycerol and three fatty acids. Triglycerides are the main constituents of body fat in humans and other animals, as well as vegetable fat. They are also present in the blood to enable the bidirectional transference of adipose fat and blood glucose from the liver, and are a major component of human skin oils (Wikipedia). De novo biosynthesis of triglycerides is also known as the phosphatidic acid pathway, and it is mainly associated with the liver and adipose tissue. All membrane-localized enzymes are coloured dark green in the image. First, dihydroxyacetone phosphate (or glycerone phosphate) from glycolysis is used by the cytosolic enzyme glycerol-3-phosphate dehydrogenase [NAD(+)] to synthesize sn-glycerol 3-phosphate. Second, the mitochondrial outer membrane enzyme glycerol-3-phosphate acyltransferase esterifies an acyl-group to the sn-1 position of sn-glycerol 3-phosphate to form 1-acyl-sn-glycerol 3-phosphate (lysophosphatidic acid or LPA). The next three steps are localized to the endoplasmic reticulum membrane. The enzyme 1-acyl-sn-glycerol-3-phosphate acyltransferase converts LPA into phosphatidic acid (1,2-diacyl-sn-glycerol 3-phosphate) by esterifying an acyl-group to the sn-2 position of the glycerol backbone. Next, magnesium-dependent phosphatidate phosphatase catalyzes the conversion of phosphatidic acid into diacylglycerol. Last, the enzyme diacylglycerol O-acyltransferase synthesizes triacylglycerol from diacylglycerol and a fatty acyl-CoA.

Proteins
Diacylglycerol O-acyltransferase 1 (Dgat1, Q9Z2A7); Glycerol-3-phosphate acyltransferase 1, mitochondrial (Gpam, Q61586); Phosphatidate phosphatase LPIN1 (Lpin1, Q91ZP3); 1-acyl-sn-glycerol-3-phosphate acyltransferase beta (Agpat2, Q8K3K7); Glycerol-3-phosphate dehydrogenase [NAD(+)], cytoplasmic (Gpd1, P13707)

Metabolites
Coenzyme A; DG(i-22:0/12:0/0:0); Dihydroxyacetone phosphate; Glycerol 3-phosphate; Hydrogen Ion; Isodocosanoyl-CoA; Isooctadecanoyl-CoA; LPA(i-22:0/0:0); Lauroyl-CoA; NAD; NADH; PA(i-22:0/12:0); Phosphate; TG(i-22:0/12:0/i-18:0); Water

Steps
1. NADH + Dihydroxyacetone phosphate + Hydrogen Ion => NAD + Glycerol 3-phosphate; catalyst: Glycerol-3-phosphate dehydrogenase [NAD(+)], cytoplasmic (Gpd1)
2. Isodocosanoyl-CoA + Glycerol 3-phosphate => Coenzyme A + LPA(i-22:0/0:0); catalyst: Glycerol-3-phosphate acyltransferase 1, mitochondrial (Gpam)
3. Transport: LPA(i-22:0/0:0) [Mitochondrial Outer Membrane] => LPA(i-22:0/0:0) [Endoplasmic Reticulum Membrane]
4. LPA(i-22:0/0:0) + Lauroyl-CoA => Coenzyme A + PA(i-22:0/12:0); catalyst: 1-acyl-sn-glycerol-3-phosphate acyltransferase beta (Agpat2)
5. Water + PA(i-22:0/12:0) => DG(i-22:0/12:0/0:0) + Phosphate; catalyst: Phosphatidate phosphatase LPIN1 (Lpin1)
6. Isooctadecanoyl-CoA + DG(i-22:0/12:0/0:0) => Coenzyme A + TG(i-22:0/12:0/i-18:0); catalyst: Diacylglycerol O-acyltransferase 1 (Dgat1)

Linked pathways
Glycolysis via Dihydroxyacetone phosphate